Purine and Pyrimidine Biosynthesis in Pseudoflavonifractor capillosus ATCC 29799
Subsystem of Pseudoflavonifractor capillosus strain ATCC 29799 (cgj-tang/MAMBO_MCMC_run), a genome-scale metabolic model of Pseudoflavonifractor capillosus ATCC 29799. It holds 21 reactions and 33 genes.
The model file names no subsystems; reactions are grouped by the subsystem or pathway that their identifiers have in BiGG, VMH, KEGG or MetaCyc, so a group may be only a fragment of its pathway.

1. adenylosuccinate synthase (ADSS), EC 6.3.4.4
   L-aspartate(1-) + GTP + IMP -> N6-(1,2-Dicarboxyethyl)-AMP + GDP + 2 proton + hydrogenphosphate  (cytosol)
   Genes: 411467.6.peg.946 [g58]

2. adenylsuccinate lyase (ADSL1r), EC 4.3.2.2
   N6-(1,2-Dicarboxyethyl)-AMP <-> AMP + Fumarate  (cytosol)
   Genes: 411467.6.peg.1571 [g57]

3. adenylosuccinate lyase (ADSL2r), EC 4.3.2.2
   (S)-2-[5-Amino-1-(5-phospho-D-ribosyl)imidazole-4-carboxamido]succinate <-> 5-Amino-1-(5-Phospho-D-ribosyl)imidazole-4-carboxamide + Fumarate  (cytosol)
   Genes: 411467.6.peg.1571 [g57]

4. phosphoribosylaminoimidazolecarboxamide formyltransferase (AICART), EC 2.1.2.3
   10-Formyltetrahydrofolate + 5-Amino-1-(5-Phospho-D-ribosyl)imidazole-4-carboxamide <-> 5-Formamido-1-(5-phospho-D-ribosyl)imidazole-4-carboxamide + 5,6,7,8-Tetrahydrofolate  (cytosol)
   Genes: 411467.6.peg.3115 [g66]

5. IMP cyclohydrolase (IMPC), EC 3.5.4.10
   Water + IMP <-> 5-Formamido-1-(5-phospho-D-ribosyl)imidazole-4-carboxamide  (cytosol)
   Genes: 411467.6.peg.3114 [g355]

6. Fumarate dependent DHORD (DHORDfum), EC 1.3.98.1
   (S)-dihydroorotate + Fumarate -> Orotate + Succinate  (cytosol)

7. aspartate carbamoyltransferase (ASPCT), EC 2.1.3.2
   L-aspartate(1-) + Carbamoyl phosphate -> N-Carbamoyl-L-aspartate + proton + hydrogenphosphate  (cytosol)
   Genes: 411467.6.peg.106 [g99]

8. dihydroorotase (DHORTS), EC 3.5.2.3
   (S)-dihydroorotate + Water <-> N-Carbamoyl-L-aspartate + proton  (cytosol)
   Genes: 411467.6.peg.3128 [g202]

9. CTP synthase (glutamine) (CTPS2), EC 6.3.4.2
   ATP + L-glutamine + Water + UTP -> ADP + CTP + L-glutamate(1-) + 2 proton + hydrogenphosphate  (cytosol)
   Genes: 411467.6.peg.32 [g164]

10. dihydoorotic acid dehydrogenase (quinone8) (DHORD2), EC 1.3.5.2
   (S)-dihydroorotate + Ubiquinone-8 -> Orotate + Ubiquinol-8  (cytosol)
   Genes: 0000000.0.peg.1800 [g194] and 0000000.0.peg.2920 [g195] and 0000000.0.peg.3125 [g196] and 0000000.0.peg.3126 [g197]

11. dihydroorotic acid (menaquinone-8) (DHORD5), EC 1.3.5.2
   (S)-dihydroorotate + Menaquinone 8 -> Menaquinol 8 + Orotate  (cytosol)
   Genes: 411467.6.peg.1800 [g198] or 411467.6.peg.2920 [g199] or (411467.6.peg.3125 [g200] and 411467.6.peg.3126 [g201])

12. (S)-Dihydroorotateoxygen oxidoreductase (DHORDi), EC 1.3.3.1
   (S)-dihydroorotate + O2 -> Hydrogen peroxide + Orotate  (cytosol)
   Genes: 0000000.0.peg.1800 [g194] and 0000000.0.peg.2920 [g195] and 0000000.0.peg.3125 [g196] and 0000000.0.peg.3126 [g197]

13. glutamine phosphoribosyldiphosphate amidotransferase (GLUPRT), EC 2.4.2.14
   L-glutamine + Water + 5-Phospho-alpha-D-ribose 1-diphosphate -> L-glutamate(1-) + Diphosphate + 5-Phospho-beta-D-ribosylamine  (cytosol)
   Genes: 411467.6.peg.3111 [g300] or 411467.6.peg.727 [g301]

14. IMP dehydrogenase (IMPD), EC 1.1.1.205
   Water + IMP + Nicotinamide adenine dinucleotide -> proton + Nicotinamide adenine dinucleotide - reduced + Xanthosine 5'-phosphate  (cytosol)
   Genes: 411467.6.peg.3630 [g356]

15. GMP synthase (GMPS2), EC 6.3.5.2
   ATP + L-glutamine + Water + Xanthosine 5'-phosphate -> AMP + L-glutamate(1-) + GMP + 2 proton + Diphosphate  (cytosol)
   Genes: 411467.6.peg.757 [g315] or (411467.6.peg.763 [g316] and 411467.6.peg.764 [g317])

16. guanylate kinase (GMPdATP) (GK2), EC 2.7.4.8
   dATP + GMP <-> dADP + GDP  (cytosol)
   Genes: 0000000.0.peg.1540 [g188]

17. orotidine-5'-phosphate decarboxylase (OMPDC), EC 4.1.1.23
   proton + Orotidine 5'-phosphate -> carbon dioxide + UMP  (cytosol)
   Genes: 411467.6.peg.3127 [g435]

18. phosphoribosylaminoimidazolesuccinocarboxamide synthase (PRASCSi), EC 6.3.2.6
   5-amino-1-(5-phospho-D-ribosyl)imidazole-4-carboxylate + L-aspartate(1-) + ATP -> (S)-2-[5-Amino-1-(5-phospho-D-ribosyl)imidazole-4-carboxamido]succinate + ADP + proton + hydrogenphosphate  (cytosol)
   Genes: 411467.6.peg.3110 [g483]

19. phosphoribosylformylglycinamidine synthase (PRFGS), EC 1.1.1.21
   ATP + N2-Formyl-N1-(5-phospho-D-ribosyl)glycinamide + L-glutamine + Water -> ADP + 2-(Formamido)-N1-(5-phospho-D-ribosyl)acetamidine + L-glutamate(1-) + proton + hydrogenphosphate  (cytosol)
   Genes: 411467.6.peg.581 [g484]

20. phosphoribosylaminoimidazole synthase (PRAIS), EC 6.3.3.1
   ATP + 2-(Formamido)-N1-(5-phospho-D-ribosyl)acetamidine -> ADP + 5-amino-1-(5-phospho-D-ribosyl)imidazole + 2 proton + hydrogenphosphate  (cytosol)
   Genes: 411467.6.peg.3112 [g480]

21. yUMP synthetase (YUMPS), EC 4.2.1.70
   alpha-D-Ribose 5-phosphate + uracil <-> Water + Pseudouridine 5-phosphate  (cytosol)
   Genes: (0000000.0.peg.1327 [g592] and 0000000.0.peg.1823 [g593]) or (0000000.0.peg.1522 [g594] and 0000000.0.peg.1673 [g595] and 0000000.0.peg.2620 [g596] and 0000000.0.peg.387 [g597]) or (0000000.0.peg.1522 [g594] and 0000000.0.peg.1673 [g595] and 0000000.0.peg.2620 [g596] and 0000000.0.peg.433 [g598])